Alginate biosynthesis in an organism or community that the file does not name
Subsystem of SRR9221928.asm1 (Gibbons-Lab/2021_microbiome_course_data), a genome-scale metabolic model of an organism or community that the file does not name. It holds 4 reactions and 2 genes.
The model file names no subsystems; reactions are grouped by the subsystem or pathway that their identifiers have in BiGG, VMH, KEGG or MetaCyc, so a group may be only a fragment of its pathway.

1. GDP mannose 6 dehydrogenase
   GDP-D-mannose + H2O + 2 Nicotinamide adenine dinucleotide => GDP D mannuronate + 3 H+ + 2 Nicotinamide adenine dinucleotide - reduced  (cytosol)
   Genes: k141_303_217

2. Prealginate biosynthesis from KT2440
   5 GDP D mannuronate [cytosol] + H2O [cytosol] => 5 GDP [cytosol] + 5 H+ [periplasm] + Prealginate KT2440 beta 1 4 linked copolymers of beta D mannuronic acid 5 units [periplasm]

3. O Acetylation of Alginate  5 units   acetyl coa dependent
   5 Acetyl-CoA [cytosol] + Prealginate KT2440 beta 1 4 linked copolymers of beta D mannuronic acid 5 units [periplasm] => Alginate 5 units of D mannuronate completelly acetylated [periplasm] + 5 Coenzyme A [cytosol]
   Genes: k141_303_248

4. Alginate secretion  AlgE dependent
   Alginate 5 units of D mannuronate completelly acetylated [periplasm] => Alginate 5 units of D mannuronate completelly acetylated [extracellular space]

Genes: k141_303_248, k141_303_217